2259133.3 (emmamglass/ProbioticsAndWomensHealth): Pentose and glucuronate interconversions
Organism: Mesosutterella multiformis
5 reactions and 9 genes.
The model file names no subsystems; reactions are grouped by the subsystem or pathway that their identifiers have in BiGG, VMH, KEGG or MetaCyc, so a group may be only a fragment of its pathway.
Identifiers like vat:B7L28_07005 are KEGG genes, often of other species, which seem to stand in for this genome's matching genes.

reaction | equation | compartment | EC | gene rule | PMID
2,5-dioxopentanoate:NADP+ 5-oxidoreductase | 2,5-Dioxopentanoate + H2O + NADP <-> 2-Oxoglutarate + NADPH + 2 H+ | cytosol | 1.2.1.26, 1.2.1.3 | vat:B7L28_07005 or dho:Dia5BBH33_02840 | -
D-Altronate Hydro-Lyase (2-Dehydro-3-Deoxy-D-Gluconate-Forming) | D-Altronate -> 2-keto-3-deoxygluconate + H2O | cytosol | 4.2.1.7 | dpg:DESPIGER_2452 or dwd:DSCW_59240 or sri:SELR_pSRC100850 or sri:SELR_pSRC100840 | -
Xylulokinase | D-Lyxulose + ATP <-> ADP + H+ + D-Xylulose5-phosphate | cytosol | 2.7.1.17 | bbay:A4V04_04830 | -
D-Altronate:NAD+ 3-oxidoreductase | NAD + D-Altronate <-> D-Tagaturonate + NADH + H+ | cytosol | 1.1.1.58 | sbu:SpiBuddy_3010 | -
GALU | UTP + Glucose-1-phosphate <-> PPi + UDP-glucose | cytosol | 2.7.7.9 | sutt:SUTMEG_00530 | -

Genes: vat:B7L28_07005, dho:Dia5BBH33_02840, dpg:DESPIGER_2452, dwd:DSCW_59240, sri:SELR_pSRC100850, sri:SELR_pSRC100840, bbay:A4V04_04830, sbu:SpiBuddy_3010, sutt:SUTMEG_00530